Cardiolipin Biosynthesis CL(22:6(4Z,7Z,10Z,13Z,16Z,19Z)/18:4(6Z,9Z,12Z,15Z)/20:2(11Z,14Z)/22:6(4Z,7Z,10Z,13Z,16Z,19Z)) (SMP0245137)

Organism: Homo sapiens
Category: Metabolite Pathway / Metabolic

Reactions among these elements
1. Dihydroxyacetone phosphate + NADH => Glycerol 3-phosphate + NAD; enzyme: Glycerol-3-phosphate dehydrogenase [NAD(+)], cytoplasmic (GPD1)
2. Docosahexaenoyl-CoA + Glycerol 3-phosphate => Coenzyme A + LysoPA(22:6(4Z,7Z,10Z,13Z,16Z,19Z)/0:0); enzyme: Glycerol-3-phosphate acyltransferase (GPAM)

Proteins
Glycerol-3-phosphate dehydrogenase [NAD(+)], cytoplasmic (GPD1, P21695); 1-Acyl-sn-glycerol-3-phosphate acyltransferase epsilon (AGPAT5, Q9NUQ2); Phosphatidate cytidylyltransferase 2 (CDS2, O95674); CDP-diacylglycerol--glycerol-3-phosphate 3-phosphatidyltransferase, mitochondrial (PGS1, Q32NB8); Phosphatidylglycerophosphatase and protein-tyrosine phosphatase 1 (PTPMT1, Q8WUK0); Cardiolipin synthase (CRLS1, Q9UJA2); Glycerol-3-phosphate acyltransferase

Genes in the diagram
GPAM

Metabolites
Coenzyme A; Cytidine monophosphate; Cytidine triphosphate; Dihydroxyacetone phosphate; Docosahexaenoyl-CoA; Glycerol 3-phosphate; Hydrogen Ion; LysoPA(22:6(4Z,7Z,10Z,13Z,16Z,19Z)/0:0); NAD; NADH; PA(22:6(4Z,7Z,10Z,13Z,16Z,19Z)/18:4(6Z,9Z,12Z,15Z)); PG(16:0/16:0); Phosphate; Pyrophosphate; Stearidonoyl-CoA; Water

Summary
Cardiolipin (CL) is an important component of the inner mitochondrial membrane where it constitutes about 20% of the total lipid composition. It is essential for the optimal function of numerous enzymes that are involved in mitochondrial energy metabolism (Wikipedia). Cardiolipin biosynthesis occurs mainly in the mitochondria, but there also exists an alternative synthesis route for CDP-diacylglycerol that takes place in the endoplasmic reticulum. This second route may supplement this pathway. All membrane-localized enzymes are coloured dark green in the image. First, dihydroxyacetone phosphate (or glycerone phosphate) from glycolysis is used by the cytosolic enzyme glycerol-3-phosphate dehydrogenase [NAD(+)] to synthesize sn-glycerol 3-phosphate. Second, the mitochondrial outer membrane enzyme glycerol-3-phosphate acyltransferase esterifies an acyl-group to the sn-1 position of sn-glycerol 3-phosphate to form 1-acyl-sn-glycerol 3-phosphate (lysophosphatidic acid or LPA). Third, the enzyme 1-acyl-sn-glycerol-3-phosphate acyltransferase converts LPA into phosphatidic acid (PA or 1,2-diacyl-sn-glycerol 3-phosphate) by esterifying an acyl-group to the sn-2 position of the glycerol backbone. PA is then transferred to the inner mitochondrial membrane to continue cardiolipin synthesis. Fourth, magnesium-dependent phosphatidate cytidylyltransferase catalyzes the conversion of PA into CDP-diacylglycerol. Fifth, CDP-diacylglycerol--glycerol-3-phosphate 3-phosphatidyltransferase synthesizes phosphatidylglycerophosphate (PGP). Sixth, phosphatidylglycerophosphatase and protein-tyrosine phosphatase dephosphorylates PGP to form phosphatidylglycerol (PG). Last, cardiolipin synthase catalyzes the synthesis of cardiolipin by transferring a phosphatidyl group from a second CDP-diacylglycerol to PG. It requires a divalent metal cation cofactor.

References
PMID 16678169, PMID 21173190, PMID 22409430, PMID 18238778, PMID 24549054, PMID 7772607, PMID 14702039, PMID 17974005